102611.3 (emmamglass/Bacterial_Pathogens_GENRE_Database): Starch and sucrose metabolism
Organism: Helicobacter pylori J166
3 reactions and 3 genes.
The model file names no subsystems; reactions are grouped by the subsystem or pathway that their identifiers have in BiGG, VMH, KEGG or MetaCyc, so a group may be only a fragment of its pathway.
Gene identifiers with a prefix, such as dds:Ddes_2045, appear to be sequence matches in KEGG and can belong to other species.

- beta-D-Glucose 1-phosphate ⇌ beta-D-Glucose 6-phosphate in the cytosol. beta-D-Glucose 1-phosphate 1,6-phosphomutase (EC 5.4.2.6), encoded by dds:Ddes_2045.
- UDPglucuronate ⇌ UDPgalacturonate in the cytosol. UDP glucuronic epimerase (EC 5.1.3.6), encoded by deo:CAY53_10930.
- UDP → UDP-glucose in the cytosol. UDP-glucose:glycogen 4-alpha-D-glucosyltransferase (EC 2.4.1.11, 2.4.1.12, 2.4.1.168), encoded by slac:SKTS_32390.